A KEGG organism pathway
Organism: Mycoplasma putrefaciens Mput9231 (Prokaryotes > Bacteria > Mycoplasmatota > Mycoplasma)
The steps and any description are KEGG's general ones. This genome's genes are matched to them by orthology.
Only part of this genome's gene assignments is listed here.

Genes
- ligA (MPUT9231_0970): DNA ligase (NAD+) [K01972; EC 6.5.1.2]
- dnaE (MPUT9231_5480): DNA polymerase III subunit alpha [K02337; EC 2.7.7.7]
- dnaN (MPUT9231_7400): DNA polymerase III subunit beta [K02338; EC 2.7.7.7]
- holB (MPUT9231_0110): DNA polymerase III subunit delta' [K02341; EC 2.7.7.7]
- dnaX (MPUT9231_0080): DNA polymerase III subunit gamma/tau [K02343; EC 2.7.7.7]
- pcrA (MPUT9231_0920): ATP-dependent DNA helicase UvrD/PcrA/SRS2 [K03657; EC 5.6.2.4]
- polC (MPUT9231_3450): DNA polymerase III subunit alpha, Gram-positive type [K03763; EC 2.7.7.7]
- dam (MPUT9231_2900): DNA adenine methylase [K06223; EC 2.1.1.72]

This pathway is Mismatch repair - Mycoplasma putrefaciens Mput9231.
KEGG pathway mput03430
Class: Genetic Information Processing > Replication and repair
